One subsystem of GCF_964239715.1 (pascalaldo/bigg_models_data), a genome-scale metabolic model of an organism or community that the file does not name: 3 reactions and 4 genes.
The model file names no subsystems; reactions are grouped by the subsystem or pathway that their identifiers have in BiGG, VMH, KEGG or MetaCyc, so a group may be only a fragment of its pathway.

- Carbon monoxide + Oxidized ferredoxin + H2O -> CO2 + Reduced ferredoxin + 2 H+ in the cytosol. CO2FO, encoded by CLOINNGCF_964239715_15600.
- Oxidized ferredoxin + Hydrogen -> Reduced ferredoxin + 2 H+ in the cytosol. FNRR3, encoded by CLOINNGCF_964239715_07860 or CLOINNGCF_964239715_12235.
- 4.5 H+ [cytosol] + NADH [cytosol] + Ubiquinone-8 [cytosol] -> 3.5 H+ [extracellular space] + NAD+ [cytosol] + Ubiquinol-8 [cytosol]. NADH dehydrogenase (ubiquinone-8 & 3.5 protons) (EC 1.6.5.3), encoded by CLOINNGCF_964239715_01655.

Subsystem: Oxidoreduction of electron transfer metabolites